AGORA2 Staphylococcus aureus subsp aureus CIG1500: Glycerophospholipid metabolism (part 1 of 2)
Organism: Staphylococcus aureus subsp aureus CIG1500
160 reactions and 22 genes.

1. 14-methyl-hexa-decanoyl-ACP[acyl-carrier-protein] transferase (AIHPDCOATA), EC 2.3.1.180
   14-methyl-hexa-decanoyl-ACP + Coenzyme A ⇌ acyl carrier protein + fa12coa,Anteiso-C17:0 CoA Anteisoheptadecanoyl-CoA  (cytosol)
   Genes: DH58_RS14270

2. 2-methylbutanoyl-CoA[acyl-carrier-protein] transferase (2MBCOATA), EC 2.3.1.180
   2-methylbutanoyl-CoA(4-) + acyl carrier protein ⇌ 2-methylbutanoyl-ACP,2-methylbutyryl-ACP + Coenzyme A  (cytosol)
   Genes: DH58_RS14270

3. 12-methyl-tetra-decanoyl-ACP[acyl-carrier-protein] transferase (AIPDCOATA), EC 2.3.1.180
   12-methyl-tetra-decanoyl-ACP + Coenzyme A ⇌ acyl carrier protein + fa4coa,Anteiso-C15:0 CoA Anteisopentadecanoyl-CoA  (cytosol)
   Genes: DH58_RS14270

4. 2-methylpropionyl-CoA[acyl-carrier-protein] transferase (IBCOATA), EC 2.3.1.180
   acyl carrier protein + isobutyryl-CoA(4-) ⇌ 2-methylpropionyl-ACP,isobutyryl-ACP + Coenzyme A  (cytosol)
   Genes: DH58_RS14270

5. 14-methyl-pentadecanoyl-ACP[acyl-carrier-protein] transferase (IHDCOATA), EC 2.3.1.180
   14-methyl-pentadecanoyl-ACP + Coenzyme A ⇌ acyl carrier protein + fa6coa,Iso-C16:0 CoA Isohexadecanoyl-CoA  (cytosol)
   Genes: DH58_RS14270

6. 15-methyl-hexa-decanoyl-ACP[acyl-carrier-protein] transferase (IHPDCOATA), EC 2.3.1.180
   15-methyl-hexa-decanoyl-ACP + Coenzyme A ⇌ acyl carrier protein + fa11coa, Iso-C17:0 CoA Isoheptadecanoyl-CoA  (cytosol)
   Genes: DH58_RS14270

7. 13-methyl-tetra-decanoyl-ACP[acyl-carrier-protein] transferase (IPDCOATA), EC 2.3.1.180
   13-methyl-tetra-decanoyl-ACP + Coenzyme A ⇌ acyl carrier protein + fa3coa,Iso-C15:0 CoA Isopentadecanoyl-CoA  (cytosol)
   Genes: DH58_RS14270

8. 12-methyl-tridecanoyl-ACP[acyl-carrier-protein] transferase (ITDCOATA), EC 2.3.1.180
   12-methyl-tridecanoyl-ACP + Coenzyme A ⇌ acyl carrier protein + fa1coa,Iso-C14:0 CoA Isotetradecanoyl-CoA  (cytosol)
   Genes: DH58_RS14270

9. 3-methylbutanoyl-CoA[acyl-carrier-protein] transferase (IVCOATA), EC 2.3.1.180
   acyl carrier protein + Isovaleryl-CoA ⇌ 3-methylbutanoyl-ACP,isovaleryl-ACP + Coenzyme A  (cytosol)
   Genes: DH58_RS14270

10. hexadecanoyl-ACP[acyl-carrier-protein] transferase (PMTCOATA), EC 2.3.1.180
   Coenzyme A + Palmitoyl-ACP (n-C16:0ACP) ⇌ acyl carrier protein + Palmitoyl-CoA (n-C16:0CoA)  (cytosol)
   Genes: DH58_RS14270

11. stearyl-ACP[acyl-carrier-protein] transferase (STCOATA), EC 2.3.1.180
   Coenzyme A + Octadecanoyl-ACP (n-C18:0ACP) ⇌ acyl carrier protein + Stearoyl-CoA (n-C18:0CoA)  (cytosol)
   Genes: DH58_RS14270

12. tetradecanoyl-ACP[acyl-carrier-protein] transferase (TDCOATA), EC 2.3.1.180
   Coenzyme A + Myristoyl-ACP (n-C14:0ACP) ⇌ acyl carrier protein + Tetradecanoyl-CoA (n-C14:0CoA)  (cytosol)
   Genes: DH58_RS14270

13. myristoyl-1-acylglycerol-3-phosphate O-acyltransferase (ACOAAGPAT140), EC 2.3.1.51
   1-tetradecanoyl-sn-glycerol 3-phosphate + Tetradecanoyl-CoA (n-C14:0CoA) → Coenzyme A + 1,2-ditetradecanoyl-sn-glycerol 3-phosphate  (cytosol)
   Genes: DH58_RS17340

14. CDP-diacylglycerol synthetase (n-C14:0) (DASYN140), EC 2.7.7.41
   CTP + proton + 1,2-ditetradecanoyl-sn-glycerol 3-phosphate → CDP-1,2-ditetradecanoylglycerol + Diphosphate  (cytosol)
   Genes: DH58_RS14445

15. Phosphatidylglycerol synthase (n-C14:0) (PGSA140), EC 2.7.8.5
   CDP-1,2-ditetradecanoylglycerol + Glycerol 3-phosphate → CMP + proton + Phosphatidylglycerophosphate (ditetradecanoyl, n-C14:0)  (cytosol)
   Genes: DH58_RS14555

16. stearoyl-1-acylglycerol-3-phosphate O-acyltransferase (ACOAAGPAT180), EC 2.3.1.51
   1-octadecanoyl-sn-glycerol 3-phosphate + Stearoyl-CoA (n-C18:0CoA) → Coenzyme A + 1,2-dioctadecanoyl-sn-glycerol 3-phosphate  (cytosol)
   Genes: DH58_RS17340

17. CDP-diacylglycerol synthetase (n-C18:0) (DASYN180), EC 2.7.7.41
   CTP + proton + 1,2-dioctadecanoyl-sn-glycerol 3-phosphate → CDP-1,2-dioctadecanoylglycerol + Diphosphate  (cytosol)
   Genes: DH58_RS14445

18. Phosphatidylglycerol synthase (n-C18:0) (PGSA180), EC 2.7.8.5
   CDP-1,2-dioctadecanoylglycerol + Glycerol 3-phosphate → CMP + proton + Phosphatidylglycerophosphate (dioctadecanoyl, n-C18:0)  (cytosol)
   Genes: DH58_RS14555

19. phosphatidylglycerol phosphate phosphatase (n-C18:0) (PGPP180), EC 3.1.3.27
   Water + Phosphatidylglycerophosphate (dioctadecanoyl, n-C18:0) → Phosphatidylglycerol (dioctadecanoyl, n-C18:0) + hydrogenphosphate  (cytosol)

20. stearoyl-cardiolipin synthase (CLPNS180), EC 2.7.8.-
   2 Phosphatidylglycerol (dioctadecanoyl, n-C18:0) ⇌ cardiolipin (tetraoctadecanoyl, n-C18:0) + Glycerol  (cytosol)
   Genes: DH58_RS14875 or DH58_RS18790

21. myristoyl-cardiolipin synthase (CLPNS140), EC 2.7.8.-
   2 Phosphatidylglycerol (ditetradecanoyl, n-C14:0) ⇌ cardiolipin (tetratetradecanoyl, n-C14:0) + Glycerol  (cytosol)
   Genes: DH58_RS14875 or DH58_RS18790

22. palmitoyl-cardiolipin synthase (CLPNS160), EC 2.7.8.-
   2 Phosphatidylglycerol (dihexadecanoyl, n-C16:0) ⇌ cardiolipin (tetrahexadecanoyl, n-C16:0) + Glycerol  (cytosol)
   Genes: DH58_RS14875 or DH58_RS18790

23. anteisopentadecanoyl-cardiolipin synthase (CLPNSAI15), EC 2.7.8.-
   2 Phosphatidylglycerol (12-methyl-tetradecanoyl, anteiso-C15) ⇌ cardiolipin (12-methyl-tetradecanoyl, anteiso-C15) + Glycerol  (cytosol)
   Genes: DH58_RS18790 or DH58_RS14875

24. anteisoheptadecanoyl-cardiolipin synthase (CLPNSAI17), EC 2.7.8.-
   2 Phosphatidylglycerol (14-methyl-hexadecanoyl, anteiso-C17) ⇌ cardiolipin (14-methyl-hexadecanoyl, anteiso-C17) + Glycerol  (cytosol)
   Genes: DH58_RS14875 or DH58_RS18790

25. isotetradecanoyl-cardiolipin synthase (CLPNSI14), EC 2.7.8.-
   2 Phosphatidylglycerol (12-methyltridecanoyl, iso-C14) ⇌ cardiolipin (12-methyl-tridecanoyl, iso-C14) + Glycerol  (cytosol)
   Genes: DH58_RS14875 or DH58_RS18790

26. isopentadecanoyl-cardiolipin synthase (CLPNSI15), EC 2.7.8.-
   2 Phosphatidylglycerol (13-methyltetradecanoyl, iso-C15) ⇌ cardiolipin (13-methyl-tetradecanoyl, iso-C15) + Glycerol  (cytosol)
   Genes: DH58_RS14875 or DH58_RS18790

27. isohexadecanoyl-cardiolipin synthase (CLPNSI16), EC 2.7.8.-
   2 Phosphatidylglycerol (14-methylpentadecanoyl, iso-C16) ⇌ cardiolipin (14-methyl-pentadecanoyl, iso-C16) + Glycerol  (cytosol)
   Genes: DH58_RS14875 or DH58_RS18790

28. isoheptadecanoyl-cardiolipin synthase (CLPNSI17), EC 2.7.8.-
   2 Phosphatidylglycerol (15-methyl-hexadecanoyl, iso-C17) ⇌ cardiolipin (15-methyl-hexadecanoyl, iso-C17) + Glycerol  (cytosol)
   Genes: DH58_RS18790 or DH58_RS14875

29. Glycerol Kinase (GLYK), EC 2.7.1.30
   ATP + Glycerol → ADP + Glycerol 3-phosphate + proton  (cytosol)
   Genes: DH58_RS14635

30. glycerol-3-phosphate acyltransferase (C12:0) (G3PAT120), EC 2.3.1.15
   Dodecanoyl-ACP (n-C12:0ACP) + Glycerol 3-phosphate → 1-acyl-sn-glycerol 3-phosphate(2-) + acyl carrier protein  (cytosol)
   Genes: DH58_RS15070 and DH58_RS14265

31. 1-tetradecanoyl-sn-glycerol 3-phosphate O-acyltransferase (n-C12:0) (AGPAT120), EC 2.3.1.51
   1-acyl-sn-glycerol 3-phosphate(2-) + Dodecanoyl-ACP (n-C12:0ACP) → acyl carrier protein + 1,2-didodecanoyl-sn-glycerol 3-phosphate  (cytosol)
   Genes: DH58_RS17340

32. CDP-diacylglycerol synthetase (n-C12:0) (DASYN120), EC 2.7.7.41
   CTP + proton + 1,2-didodecanoyl-sn-glycerol 3-phosphate → CDP-1,2-didodecanoylglycerol + Diphosphate  (cytosol)
   Genes: DH58_RS14445

33. Phosphatidylglycerol synthase (n-C12:0) (PGSA120), EC 2.7.8.5
   CDP-1,2-didodecanoylglycerol + Glycerol 3-phosphate → CMP + proton + Phosphatidylglycerophosphate (didodecanoyl, n-C12:0)  (cytosol)
   Genes: DH58_RS14555

34. Lysophospholipase L1 (2-acylglycerophosphotidate, n-C12:0) (LPLIPAL1A120), EC 3.1.1.5
   1-acyl-sn-glycerol 3-phosphate(2-) + Water → laurate + Glycerol 3-phosphate + proton  (cytosol)
   Genes: DH58_RS17570 or DH58_RS14645

35. glycerol-3-phosphate acyltransferase (C14:0) (G3PAT140), EC 2.3.1.15
   Glycerol 3-phosphate + Myristoyl-ACP (n-C14:0ACP) → 1-tetradecanoyl-sn-glycerol 3-phosphate + acyl carrier protein  (cytosol)
   Genes: DH58_RS14265 and DH58_RS15070

36. 1-tetradecanoyl-sn-glycerol 3-phosphate O-acyltransferase (n-C14:0) (AGPAT140), EC 2.3.1.51
   1-tetradecanoyl-sn-glycerol 3-phosphate + Myristoyl-ACP (n-C14:0ACP) → acyl carrier protein + 1,2-ditetradecanoyl-sn-glycerol 3-phosphate  (cytosol)
   Genes: DH58_RS17340

37. Lysophospholipase L1 (2-acylglycerophosphotidate, n-C14:0) (LPLIPAL1A140), EC 3.1.1.5
   1-tetradecanoyl-sn-glycerol 3-phosphate + Water → Glycerol 3-phosphate + proton + tetradecanoate (n-C14:0)  (cytosol)
   Genes: DH58_RS14645 or DH58_RS17570

38. glycerol-3-phosphate acyltransferase (C14:1) (G3PAT141), EC 2.3.1.15
   Glycerol 3-phosphate + cis-tetradec-7-enoyl-[acyl-carrier protein] (n-C14:1) → 1-tetradec-7-enoyl-sn-glycerol 3-phosphate + acyl carrier protein  (cytosol)
   Genes: DH58_RS15070 and DH58_RS14265

39. 1-tetradec-7-enoyl-sn-glycerol 3-phosphate O-acyltransferase (n-C14:1) (AGPAT141), EC 2.3.1.51
   1-tetradec-7-enoyl-sn-glycerol 3-phosphate + cis-tetradec-7-enoyl-[acyl-carrier protein] (n-C14:1) → acyl carrier protein + 1,2-ditetradec-7-enoyl-sn-glycerol 3-phosphate  (cytosol)
   Genes: DH58_RS17340

40. CDP-diacylglycerol synthetase (n-C14:1) (DASYN141), EC 2.7.7.41
   CTP + proton + 1,2-ditetradec-7-enoyl-sn-glycerol 3-phosphate → CDP-1,2-ditetradec-7-enoylglycerol + Diphosphate  (cytosol)
   Genes: DH58_RS14445

41. Phosphatidylglycerol synthase (n-C14:1) (PGSA141), EC 2.7.8.5
   CDP-1,2-ditetradec-7-enoylglycerol + Glycerol 3-phosphate → CMP + proton + Phosphatidylglycerophosphate (ditetradec-7-enoyl, n-C14:1)  (cytosol)
   Genes: DH58_RS14555

42. Lysophospholipase L1 (2-acylglycerophosphotidate, n-C14:1) (LPLIPAL1A141), EC 3.1.1.5
   1-tetradec-7-enoyl-sn-glycerol 3-phosphate + Water → Glycerol 3-phosphate + proton + tetradecenoate (n-C14:1)  (cytosol)
   Genes: DH58_RS14645 or DH58_RS17570

43. glycerol-3-phosphate acyltransferase (C16:0) (G3PAT160), EC 2.3.1.15
   Glycerol 3-phosphate + Palmitoyl-ACP (n-C16:0ACP) → 1-hexadecanoyl-sn-glycerol 3-phosphate + acyl carrier protein  (cytosol)
   Genes: DH58_RS15070 and DH58_RS14265

44. palmitoyl-1-acylglycerol-3-phosphate O-acyltransferase (ACOAAGPAT160), EC 2.3.1.51
   1-hexadecanoyl-sn-glycerol 3-phosphate + Palmitoyl-CoA (n-C16:0CoA) → Coenzyme A + 1,2-dihexadecanoyl-sn-glycerol 3-phosphate  (cytosol)
   Genes: DH58_RS17340

45. CDP-diacylglycerol synthetase (n-C16:0) (DASYN160), EC 2.7.7.41
   CTP + proton + 1,2-dihexadecanoyl-sn-glycerol 3-phosphate → CDP-1,2-dihexadecanoylglycerol + Diphosphate  (cytosol)
   Genes: DH58_RS14445

46. Phosphatidylglycerol synthase (n-C16:0) (PGSA160), EC 2.7.8.5
   CDP-1,2-dihexadecanoylglycerol + Glycerol 3-phosphate → CMP + proton + Phosphatidylglycerophosphate (dihexadecanoyl, n-C16:0)  (cytosol)
   Genes: DH58_RS14555

47. 1-hexadecanoyl-sn-glycerol 3-phosphate O-acyltransferase (n-C16:0) (AGPAT160), EC 2.3.1.51
   1-hexadecanoyl-sn-glycerol 3-phosphate + Palmitoyl-ACP (n-C16:0ACP) → acyl carrier protein + 1,2-dihexadecanoyl-sn-glycerol 3-phosphate  (cytosol)
   Genes: DH58_RS17340

48. Lysophospholipase L1 (2-acylglycerophosphotidate, n-C16:0) (LPLIPAL1A160), EC 3.1.1.5
   1-hexadecanoyl-sn-glycerol 3-phosphate + Water → Glycerol 3-phosphate + proton + Hexadecanoate (n-C16:0)  (cytosol)
   Genes: DH58_RS17570 or DH58_RS14645

49. glycerol-3-phosphate acyltransferase (C16:1) (G3PAT161), EC 2.3.1.15
   Glycerol 3-phosphate + cis-hexadec-9-enoyl-[acyl-carrier protein] (n-C16:1) → 1-hexadec-9-enoyl-sn-glycerol 3-phosphate + acyl carrier protein  (cytosol)
   Genes: DH58_RS15070 and DH58_RS14265

50. 1-hexadec-7-enoyl-sn-glycerol 3-phosphate O-acyltransferase (n-C16:1) (AGPAT161), EC 2.3.1.51
   1-hexadec-9-enoyl-sn-glycerol 3-phosphate + cis-hexadec-9-enoyl-[acyl-carrier protein] (n-C16:1) → acyl carrier protein + 1,2-dihexadec-9-enoyl-sn-glycerol 3-phosphate  (cytosol)
   Genes: DH58_RS17340

51. CDP-diacylglycerol synthetase (n-C16:1) (DASYN161), EC 2.7.7.41
   CTP + proton + 1,2-dihexadec-9-enoyl-sn-glycerol 3-phosphate → CDP-1,2-dihexadec-9-enoylglycerol + Diphosphate  (cytosol)
   Genes: DH58_RS14445

52. Phosphatidylglycerol synthase (n-C16:1) (PGSA161), EC 2.7.8.5
   CDP-1,2-dihexadec-9-enoylglycerol + Glycerol 3-phosphate → CMP + proton + Phosphatidylglycerophosphate (dihexadec-9-enoyl, n-C16:1)  (cytosol)
   Genes: DH58_RS14555

53. Lysophospholipase L1 (2-acylglycerophosphotidate, n-C16:1) (LPLIPAL1A161), EC 3.1.1.5
   1-hexadec-9-enoyl-sn-glycerol 3-phosphate + Water → Glycerol 3-phosphate + proton + Hexadecenoate (n-C16:1)  (cytosol)
   Genes: DH58_RS17570 or DH58_RS14645

54. glycerol-3-phosphate acyltransferase (C18:0) (G3PAT180), EC 2.3.1.15
   Glycerol 3-phosphate + Octadecanoyl-ACP (n-C18:0ACP) → 1-octadecanoyl-sn-glycerol 3-phosphate + acyl carrier protein  (cytosol)
   Genes: DH58_RS14265 and DH58_RS15070

55. 1-octadecanoyl-sn-glycerol 3-phosphate O-acyltransferase (n-C18:0) (AGPAT180), EC 2.3.1.51
   1-octadecanoyl-sn-glycerol 3-phosphate + Octadecanoyl-ACP (n-C18:0ACP) → acyl carrier protein + 1,2-dioctadecanoyl-sn-glycerol 3-phosphate  (cytosol)
   Genes: DH58_RS17340

56. Phosphatidate phosphatase (n-C18:0) (PAPA180), EC 3.1.3.4
   Water + 1,2-dioctadecanoyl-sn-glycerol 3-phosphate → 1,2-Diacyl-sn-glycerol (dioctadecanoyl, n-C18:0) + hydrogenphosphate  (cytosol)

57. diacylglycerol kinase (n-C18:0) (DAGK180), EC 2.7.1.107
   1,2-Diacyl-sn-glycerol (dioctadecanoyl, n-C18:0) + ATP → ADP + proton + 1,2-dioctadecanoyl-sn-glycerol 3-phosphate  (cytosol)
   Genes: DH58_RS0103730

58. Lysophospholipase L1 (2-acylglycerophosphotidate, n-C18:0) (LPLIPAL1A180), EC 3.1.1.5
   1-octadecanoyl-sn-glycerol 3-phosphate + Water → Glycerol 3-phosphate + proton + octadecanoate (n-C18:0)  (cytosol)
   Genes: DH58_RS17570 or DH58_RS14645

59. glycerol-3-phosphate acyltransferase (C18:1) (G3PAT181), EC 2.3.1.15
   Glycerol 3-phosphate + cis-octadec-11-enoyl-[acyl-carrier protein] (n-C18:1) → 1-octadec-11-enoyl-sn-glycerol 3-phosphate + acyl carrier protein  (cytosol)
   Genes: DH58_RS15070 and DH58_RS14265

60. 1-octadec-7-enoyl-sn-glycerol 3-phosphate O-acyltransferase (n-C18:1) (AGPAT181), EC 2.3.1.51
   1-octadec-11-enoyl-sn-glycerol 3-phosphate + cis-octadec-11-enoyl-[acyl-carrier protein] (n-C18:1) → acyl carrier protein + 1,2-dioctadec-11-enoyl-sn-glycerol 3-phosphate  (cytosol)
   Genes: DH58_RS17340

61. CDP-diacylglycerol synthetase (n-C18:1) (DASYN181), EC 2.7.7.41
   CTP + proton + 1,2-dioctadec-11-enoyl-sn-glycerol 3-phosphate → CDP-1,2-dioctadec-11-enoylglycerol + Diphosphate  (cytosol)
   Genes: DH58_RS14445

62. Phosphatidylglycerol synthase (n-C18:1) (PGSA181), EC 2.7.8.5
   CDP-1,2-dioctadec-11-enoylglycerol + Glycerol 3-phosphate → CMP + proton + Phosphatidylglycerophosphate (dioctadec-11-enoyl, n-C18:1)  (cytosol)
   Genes: DH58_RS14555

63. Lysophospholipase L1 (2-acylglycerophosphotidate, n-C18:1) (LPLIPAL1A181), EC 3.1.1.5
   1-octadec-11-enoyl-sn-glycerol 3-phosphate + Water → Glycerol 3-phosphate + proton + octadecenoate (n-C18:1)  (cytosol)
   Genes: DH58_RS14645 or DH58_RS17570

64. anteisopentadecanoyl-glycerol-3-phosphate O-acyltransferase (G3PATAI15), EC 2.3.1.15
   fa4coa,Anteiso-C15:0 CoA Anteisopentadecanoyl-CoA + Glycerol 3-phosphate + proton → 1-anteisopentadecanoyl-sn-glycerol 3-phosphate (12-methyl-tetradecanoyl, anteiso-C15) + Coenzyme A  (cytosol)
   Genes: DH58_RS15070 and DH58_RS14265

65. anteisopentadecanoyl-1-acylglycerol-3-phosphate O-acyltransferase (ACOAAGPATAI15), EC 2.3.1.51
   1-anteisopentadecanoyl-sn-glycerol 3-phosphate (12-methyl-tetradecanoyl, anteiso-C15) + fa4coa,Anteiso-C15:0 CoA Anteisopentadecanoyl-CoA → Coenzyme A + proton + 1,2-dianteisopentadecanoyl-sn-glycerol 3-phosphate (12-methyl-tetradecanoyl, anteiso-C15)  (cytosol)
   Genes: DH58_RS17340

66. anteisopentadecanoyl-phosphatidate cytidylyltransferase (DASYNAI15), EC 2.7.7.41
   CTP + proton + 1,2-dianteisopentadecanoyl-sn-glycerol 3-phosphate (12-methyl-tetradecanoyl, anteiso-C15) → CDP-1,2-dianteisopentadecanoylglycerol (12-methyl-tetradecanoyl, anteiso-C15) + Diphosphate  (cytosol)
   Genes: DH58_RS14445

67. anteisopentadecanoyl-CDPdiacylglycerolsn-glycerol-3-phosphate 3-phosphatidyltransferase (PGSAAI15), EC 2.7.8.5
   CDP-1,2-dianteisopentadecanoylglycerol (12-methyl-tetradecanoyl, anteiso-C15) + Glycerol 3-phosphate → CMP + proton + Phosphatidylglycerophosphate (12-methyl-tetradecanoyl, anteiso-C15)  (cytosol)
   Genes: DH58_RS14555

68. anteisoheptadecanoyl-glycerol-3-phosphate O-acyltransferase (G3PATAI17), EC 2.3.1.15
   fa12coa,Anteiso-C17:0 CoA Anteisoheptadecanoyl-CoA + Glycerol 3-phosphate → 1-anteisoheptadecanoyl-sn-glycerol 3-phosphate (14-methyl-hexadecanoyl, anteiso-C17) + Coenzyme A  (cytosol)
   Genes: DH58_RS15070 and DH58_RS14265

69. anteisoheptadecanoyl-1-acylglycerol-3-phosphate O-acyltransferase (ACOAAGPATAI17), EC 2.3.1.51
   1-anteisoheptadecanoyl-sn-glycerol 3-phosphate (14-methyl-hexadecanoyl, anteiso-C17) + fa12coa,Anteiso-C17:0 CoA Anteisoheptadecanoyl-CoA → Coenzyme A + 1,2-dianteisoheptadecanoyl-sn-glycerol 3-phosphate (14-methyl-hexadecanoyl, anteiso-C17)  (cytosol)
   Genes: DH58_RS17340

70. anteisoheptadecanoyl-phosphatidate cytidylyltransferase (DASYNAI17), EC 2.7.7.41
   CTP + proton + 1,2-dianteisoheptadecanoyl-sn-glycerol 3-phosphate (14-methyl-hexadecanoyl, anteiso-C17) → CDP-1,2-dianteisoheptadecanoylglycerol (14-methyl-hexadecanoyl, anteiso-C17) + Diphosphate  (cytosol)
   Genes: DH58_RS14445

71. anteisoheptadecanoyl-CDPdiacylglycerolsn-glycerol-3-phosphate 3-phosphatidyltransferase (PGSAAI17), EC 2.7.8.5
   CDP-1,2-dianteisoheptadecanoylglycerol (14-methyl-hexadecanoyl, anteiso-C17) + Glycerol 3-phosphate → CMP + proton + Phosphatidylglycerophosphate (14-methyl-hexadecanoyl, anteiso-C17)  (cytosol)
   Genes: DH58_RS14555

72. anteisoheptadecanoyl-Phosphatidylglycerophosphate phosphohydrolase (PGPPAI17), EC 3.1.3.27
   Water + Phosphatidylglycerophosphate (14-methyl-hexadecanoyl, anteiso-C17) → Phosphatidylglycerol (14-methyl-hexadecanoyl, anteiso-C17) + hydrogenphosphate  (cytosol)

73. anteisoheptadecanoyl-CDPdiacylglycerol-serine O-phosphatidyltransferase (PSSAAI17), EC 2.7.8.8
   CDP-1,2-dianteisoheptadecanoylglycerol (14-methyl-hexadecanoyl, anteiso-C17) + L-serine → CMP + proton + Phosphatidylserine (14-methyl-hexadecanoyl, anteiso-C17)  (cytosol)

74. anteisoheptadecanoyl-phosphatidylserine decarboxylase (PSDAI17), EC 4.1.1.65
   proton + Phosphatidylserine (14-methyl-hexadecanoyl, anteiso-C17) → Carbon dioxide + Phosphatidylethanolamine (14-methyl-hexadecanoyl, anteiso-C17)  (cytosol)

75. anteisoheptadecanoyl-phosphatidic acid phosphatase (PAAI17P), EC 3.1.3.4
   Water + 1,2-dianteisoheptadecanoyl-sn-glycerol 3-phosphate (14-methyl-hexadecanoyl, anteiso-C17) → 1,2-Dianteisoheptadecanoyl-sn-glycerol + hydrogenphosphate  (cytosol)

76. anteisoheptadecanoyl-UDP-glucosyltransferase (monoglucosyl) (AIHDUDPMG)
   1,2-Dianteisoheptadecanoyl-sn-glycerol + UDPglucose ⇌ proton + Monoglucosyl-1,2 dianteisoheptadecanoylglycerol + UDP  (cytosol)
   Genes: DH58_RS12125

77. anteisoheptadecanoyl-UDP-glucosyltransferase (diglucosyl) (AIHDUPDG)
   Monoglucosyl-1,2 dianteisoheptadecanoylglycerol + UDPglucose ⇌ Diglucosyl-1,2 dianteisoheptadecanoylglycerol + proton + UDP  (cytosol)
   Genes: DH58_RS12125

78. anteisoheptadecanoyl-Diacylglycerol kinase (IAHDGK), EC 2.7.1.107
   1,2-Dianteisoheptadecanoyl-sn-glycerol + ATP → ADP + proton + 1,2-dianteisoheptadecanoyl-sn-glycerol 3-phosphate (14-methyl-hexadecanoyl, anteiso-C17)  (cytosol)
   Genes: DH58_RS0103730

79. isotetradecanoyl-glycerol-3-phosphate O-acyltransferase (G3PATI14), EC 2.3.1.15
   Glycerol 3-phosphate + proton + fa1coa,Iso-C14:0 CoA Isotetradecanoyl-CoA → 1-isotetradecanoyl-sn-glycerol 3-phosphate (12-methyl-tridecanoyl, iso-C14) + Coenzyme A  (cytosol)
   Genes: DH58_RS14265 and DH58_RS15070

80. isotetradecanoyl-1-acylglycerol-3-phosphate O-acyltransferase (ACOAAGPATI14), EC 2.3.1.51
   1-isotetradecanoyl-sn-glycerol 3-phosphate (12-methyl-tridecanoyl, iso-C14) + fa1coa,Iso-C14:0 CoA Isotetradecanoyl-CoA → Coenzyme A + proton + 1,2-diisotetradecanoyl-sn-glycerol 3-phosphate (12-methyl-tridecanoyl, iso-C14)  (cytosol)
   Genes: DH58_RS17340

81. isotetradecanoyl-phosphatidate cytidylyltransferase (DASYNI14), EC 2.7.7.41
   CTP + proton + 1,2-diisotetradecanoyl-sn-glycerol 3-phosphate (12-methyl-tridecanoyl, iso-C14) → CDP-1,2-diisotetradecanoylglycerol (12-methyl-tridecanoyl, iso-C14) + Diphosphate  (cytosol)
   Genes: DH58_RS14445

82. isotetradecanoyl-CDPdiacylglycerolsn-glycerol-3-phosphate 3-phosphatidyltransferase (PGSAI14), EC 2.7.8.5
   CDP-1,2-diisotetradecanoylglycerol (12-methyl-tridecanoyl, iso-C14) + Glycerol 3-phosphate → CMP + proton + Phosphatidylglycerophosphate (12-methyltridecanoyl, iso-C14)  (cytosol)
   Genes: DH58_RS14555